KBase model GCF_000011365.1: genome-scale metabolic model of Bradyrhizobium diazoefficiens USDA 110

The model has 1389 reactions, 1235 metabolites and 1375 genes. Metabolites by compartment: cytosol 1126, extracellular space 109.
The model file names no subsystems; reactions are grouped by the subsystem or pathway that their identifiers have in BiGG, VMH, KEGG or MetaCyc, so a group may be only a fragment of its pathway.

Subsystems (reactions, genes):
- Reactions with no subsystem: 235, 287
- Exchange and demand reactions: 112, 0
- Glycerophospholipid metabolism: 99, 17
- Transport: 62, 93
- Purine metabolism: 50, 87
- Transport, Inner Membrane: 43, 104
- Pyrimidine metabolism: 39, 41
- Porphyrin and chlorophyll metabolism: 38, 33
- Fatty acid biosynthesis: 36, 66
- Valine, leucine and isoleucine degradation: 25, 55
- Arginine and proline metabolism: 24, 35
- Glycine, serine and threonine metabolism: 24, 39
- Cysteine and methionine metabolism: 22, 36
- Glycolysis / Gluconeogenesis: 22, 45
- Phenylalanine, tyrosine and tryptophan biosynthesis: 19, 30
- Glyoxylate and dicarboxylate metabolism: 19, 36
- Fatty acid elongation: 18, 39
- Pentose phosphate pathway: 18, 32
- Lipopolysaccharide biosynthesis: 18, 10
- Histidine metabolism: 16, 26
- Ubiquinone and other terpenoid-quinone biosynthesis: 16, 22
- Alanine, aspartate and glutamate metabolism: 15, 33
- Inorganic Ion Transport and Metabolism: 14, 25
- Folate biosynthesis: 13, 10
- Oxidative Phosphorylation: 13, 48
- Pyruvate metabolism: 12, 17
- Terpenoid backbone biosynthesis: 12, 9
- Amino sugar and nucleotide sugar metabolism: 12, 25
- Nicotinate and nicotinamide metabolism: 12, 17
- Phenylalanine metabolism: 11, 15
- Vitamin B6 metabolism: 11, 11
- Citrate cycle (TCA cycle): 11, 13
- Pantothenate and CoA biosynthesis: 11, 19
- Starch and sucrose metabolism: 11, 9
- Pentose and glucuronate interconversions: 10, 12
- Lipopolysaccharide Biosynthesis / Recycling: 10, 0
- Riboflavin metabolism: 9, 6
- Propanoate metabolism: 9, 13
- Valine, leucine and isoleucine biosynthesis: 9, 16
- Lysine biosynthesis: 9, 6
- Nitrogen metabolism: 8, 15
- Peptidoglycan biosynthesis: 7, 5
- Benzoate degradation: 7, 19
- Fructose and mannose metabolism: 7, 11
- One carbon pool by folate: 7, 4
- Fatty Acid Degradation: 7, 43
- Streptomycin biosynthesis: 7, 5
- Glutathione metabolism: 6, 14
- Cofactor and Prosthetic Group Biosynthesis: 6, 12
- beta-Alanine metabolism: 6, 40
- Alternate Carbon Metabolism: 6, 8
- Thiamine metabolism: 6, 7
- Tyrosine metabolism: 6, 9
- Ascorbate and aldarate metabolism: 5, 4
- Carbon fixation in photosynthetic organisms: 5, 13
- Sulfur metabolism: 5, 7
- Galactose metabolism: 5, 16
- Naphthalene degradation: 4, 5
- Butanoate metabolism: 4, 36
- Biotin metabolism: 4, 4
- Carotenoid biosynthesis: 3, 2
- Methane metabolism: 3, 7
- Tryptophan metabolism: 3, 5
- Taurine and hypotaurine metabolism: 3, 5
- Transport, Vacuolar: 3, 2
- Transport, extracellular: 3, 4
- D-Alanine metabolism: 3, 2
- L-idonate degradation: 3, 3
- Lysine degradation: 3, 12
- Citric Acid Cycle: 3, 5
- D-Glutamine and D-glutamate metabolism: 3, 3
- Synthesis and degradation of ketone bodies: 3, 12
- Glycerolipid metabolism: 3, 15
- Cysteine Metabolism: 2, 4
- glycerol-3-phosphate to cytochrome bo oxidase electron transfer: 2, 1
- Inositol phosphate metabolism: 2, 1
- Aminobenzoate degradation: 2, 4
- superpathway of chorismate metabolism: 2, 1
- Lipid A-core biosynthesis (E. coli K-12): 2, 1
- adenosylcobalamin biosynthesis II (aerobic): 2, 3
- aerobic respiration I (cytochrome c): 2, 9
- long-chain fatty acid activation: 2, 28
- Biosynthesis of siderophore group nonribosomal peptides: 1, 4
- (aminomethyl)phosphonate degradation: 1, 2
- Polycyclic aromatic hydrocarbon degradation: 1, 3
- Purine and Pyrimidine Biosynthesis: 1, 1
- Cyanoamino acid metabolism: 1, 6
- Vitamin B12 metabolism: 1, 1
- catechol degradation to beta-ketoadipate: 1, 1
- superpathway of phospholipid biosynthesis I (bacteria): 1, 2
- Peptidoglycan Metabolism: 1, 2
- superoxide radicals degradation: 1, 3
- TCA cycle VII (acetate-producers): 1, 1
- Dioxin degradation: 1, 3
- Oxidoreduction of electron transfer metabolites: 1, 14
- rubber biosynthesis: 1, 2
- Alanine and Aspartate Metabolism: 1, 4
- Lipids: 1, 2
- glycerol degradation V: 1, 4
- heterolactic fermentation: 1, 1
- ATP biosynthesis: 1, 6
- enterobacterial common antigen biosynthesis: 1, 1
- pyruvate fermentation to hexanol (engineered): 1, 2
- pyruvate to cytochrome bo oxidase electron transfer: 1, 1
- Methionine and cysteine metabolism: 1, 1
- L-valine degradation I: 1, 1
- Valine, leucine, and isoleucine metabolism: 1, 11
- Central Metabolism: 1, 2
- Carbon fixation pathways in prokaryotes: 1, 4
- superpathway of cytosolic glycolysis (plants), pyruvate dehydrogenase and TCA cycle: 1, 3
- Styrene degradation: 1, 2
- Carbohydrates and related molecules: 1, 2
- trehalose biosynthesis I: 1, 1
- Nucleotide Metabolism: 1, 1
- arsenic detoxification (mammals): 1, 1
- superpathway of histidine, purine, and pyrimidine biosynthesis: 1, 1
- Transport, Outer Membrane Porin: 1, 2
- Respiration: 1, 3
- sedoheptulose bisphosphate bypass: 1, 1
- Alternate Carbon: 1, 1
- pentose phosphate pathway (oxidative branch) I: 1, 1
- Fatty acid activation: 1, 28
- Fatty acid synthesis: 1, 0
- L-lysine biosynthesis I: 1, 0
- Teichoic acid biosynthesis: 1, 0
- superpathway of (Kdo)2-lipid A biosynthesis: 1, 0
- Threonine and Lysine Metabolism: 1, 0

Biomass reaction GramNegativeBiomass auto biomass: 35.5403 H2O + 40.1102 ATP + 0.00309647 NAD + 0.00309647 NADP + 0.00309647 CoA + 0.00309647 FAD + 0.00309647 Pyridoxal phosphate + 0.00309647 S-Adenosyl-L-methionine + 0.219088 L-Glutamate + 0.00309647 Heme + 0.00309647 Mn2+ + 0.50987 Glycine + 0.00309647 Zn2+ + 0.427934 L-Alanine + 0.135407 GTP + 0.285438 L-Lysine + 0.200831 L-Aspartate + 0.00309647 GSH + 0.00309647 Sulfate + 0.246697 L-Arginine + 0.0841036 CTP + 0.219088 L-Glutamine + 0.179456 L-Serine + 0.00309647 TPP + 0.00309647 Cu2+ + 0.127801 L-Methionine + 0.0908319 UTP + 0.00309647 Ca2+ + 0.0472019 L-Tryptophan + 0.154519 L-Phenylalanine + 0.120677 L-Tyrosine + 0.0761465 L-Cysteine + 0.00309647 Tetrahydrofolate + 0.00309647 Cl- + 0.375389 L-Leucine + 0.0115012 dATP + 0.00309647 Putrescine + 0.0792636 L-Histidine + 0.184355 L-Proline + 0.200831 L-Asparagine + 0.00309647 Co2+ + 0.352233 L-Valine + 0.211073 L-Threonine + 0.00309647 Calomide + 0.00309647 10-Formyltetrahydrofolate + 0.00309647 K+ + 0.00309647 Riboflavin + 0.0205355 dGTP + 0.00309647 Mg + 0.00309647 Spermidine + 0.241799 L-Isoleucine + 0.00309647 5-Methyltetrahydrofolate + 0.0205355 dCTP + 0.0115012 TTP + 0.00309647 Siroheme + 0.0250106 Bactoprenyl diphosphate + 0.00309647 Fe2+ + 0.00309647 fe3 + 0.00309647 ACP + 0.00309647 2-Demethylmenaquinone 8 + 0.0250106 core oligosaccharide lipid A + 0.00309647 Menaquinone 8 + 0.010648 phosphatidylethanolamine dioctadecanoyl + 0.010648 Phosphatidylglycerol dioctadecanoyl + 0.00309647 Ubiquinone-8 + 0.0250106 Peptidoglycan polymer (n subunits) + 0.010648 Diisoheptadecanoylphosphatidylethanolamine + 0.010648 Dianteisoheptadecanoylphosphatidylethanolamine + 0.010648 Diisoheptadecanoylphosphatidylglycerol + 0.010648 Dianteisoheptadecanoylphosphatidylglycerol + 0.010648 Stearoylcardiolipin (B. subtilis) + 0.010648 Isoheptadecanoylcardiolipin (B. subtilis) + 0.010648 Anteisoheptadecanoylcardiolipin (B. subtilis) + Protein biosynthesis + DNA replication + RNA transcription => 40 ADP + 39.9969 Phosphate + 0.484591 PPi + 40 H+ + 0.00309647 Dimethylbenzimidazole + 0.00309647 Cobinamide + Biomass + 0.00309647 apo-ACP + 0.0250106 Peptidoglycan polymer (n-1 subunits)